A KEGG organism pathway
Organism: Sphingobium wenxiniae (Prokaryotes > Bacteria > Alphaproteobacteria > Sphingobium)
The steps and any description are KEGG's general ones. This genome's genes are matched to them by orthology.

Reaction sequence 1:
Step 1: D-Fructose 6-phosphate => D-Glucosamine 6-phosphate. L-Glutamine + D-Fructose 6-phosphate <=> L-Glutamate + D-Glucosamine 6-phosphate (R00768, EC 2.6.1.16). Catalysed by glutamine---fructose-6-phosphate transaminase (isomerizing): ATN00_08520.
Step 2: D-Glucosamine 6-phosphate => alpha-D-Glucosamine 1-phosphate. alpha-D-Glucosamine 1-phosphate <=> D-Glucosamine 6-phosphate (R02060, EC 5.4.2.10). Catalysed by phosphoglucosamine mutase: ATN00_09175.
Step 3: alpha-D-Glucosamine 1-phosphate => N-Acetyl-alpha-D-glucosamine 1-phosphate. Acetyl-CoA + alpha-D-Glucosamine 1-phosphate <=> CoA + N-Acetyl-alpha-D-glucosamine 1-phosphate (R05332, EC 2.3.1.157). Catalysed by bifunctional UDP-N-acetylglucosamine pyrophosphorylase / glucosamine-1-phosphate N-acetyltransferase: glmU (ATN00_18995).
Step 4: N-Acetyl-alpha-D-glucosamine 1-phosphate => UDP-N-acetyl-alpha-D-glucosamine. UTP + N-Acetyl-alpha-D-glucosamine 1-phosphate <=> Diphosphate + UDP-N-acetyl-alpha-D-glucosamine (R00416, EC 2.7.7.23). Catalysed by bifunctional UDP-N-acetylglucosamine pyrophosphorylase / glucosamine-1-phosphate N-acetyltransferase: glmU.
Step 5: UDP-N-acetyl-alpha-D-glucosamine => UDP-N-acetyl-3-(1-carboxyvinyl)-D-glucosamine. Phosphoenolpyruvate + UDP-N-acetyl-alpha-D-glucosamine <=> UDP-N-acetyl-3-(1-carboxyvinyl)-D-glucosamine + Orthophosphate (R00660, EC 2.5.1.7). Catalysed by UDP-N-acetylglucosamine 1-carboxyvinyltransferase: ATN00_00165.
Step 6: UDP-N-acetyl-3-(1-carboxyvinyl)-D-glucosamine => UDP-N-acetylmuramate. UDP-N-acetylmuramate + NAD+ <=> UDP-N-acetyl-3-(1-carboxyvinyl)-D-glucosamine + NADH + H+ (R03191, EC 1.3.1.98). Catalysed by UDP-N-acetylmuramate dehydrogenase: ATN00_09460. Alternatively: UDP-N-acetylmuramate + NADP+ <=> UDP-N-acetyl-3-(1-carboxyvinyl)-D-glucosamine + NADPH + H+ (R03192, EC 1.3.1.98). Catalysed by UDP-N-acetylmuramate dehydrogenase: ATN00_09460.

Reaction sequence 2:
Step 1: alpha-D-Glucose => alpha-D-Glucose 6-phosphate. ATP + alpha-D-Glucose <=> ADP + alpha-D-Glucose 6-phosphate (R01786, EC 2.7.1.2). Catalysed by glucokinase: ATN00_11675.
Step 2: alpha-D-Glucose 6-phosphate => D-Glucose 1-phosphate. D-Glucose 1-phosphate <=> alpha-D-Glucose 6-phosphate (R00959, EC 5.4.2.2). Catalysed by phosphoglucomutase: ATN00_13575.
Step 3: D-Glucose 1-phosphate => UDP-glucose. UTP + D-Glucose 1-phosphate <=> Diphosphate + UDP-glucose (R00289, EC 2.7.7.9). Catalysed by UTP--glucose-1-phosphate uridylyltransferase: ATN00_02715.

Reaction sequence 3:
Step 1: D-Fructose 6-phosphate <=> D-Mannose 6-phosphate. D-Mannose 6-phosphate <=> D-Fructose 6-phosphate (R00772, EC 5.3.1.8). Catalysed by mannose-6-phosphate isomerase: ATN00_19540.
Step 2: D-Mannose 6-phosphate <=> D-Mannose 1-phosphate (R01818, EC 5.4.2.8). Catalysed by phosphomannomutase: ATN00_03600.
Step 3: D-Mannose 1-phosphate => GDP-mannose. GTP + D-Mannose 1-phosphate <=> Diphosphate + GDP-mannose (R00885, EC 2.7.7.13). Catalysed by mannose-1-phosphate guanylyltransferase: ATN00_19545.

Reaction sequence 4:
Step 1: UDP-glucose => UDP-glucuronate. UDP-glucose + H2O + 2 NAD+ <=> UDP-glucuronate + 2 NADH + 2 H+ (R00286, EC 1.1.1.22). Catalysed by UDPglucose 6-dehydrogenase: ATN00_15765, ATN00_19915.
Step 2: UDP-glucuronate <=> UDP-D-galacturonate (R01385, EC 5.1.3.6). Catalysed by UDP-glucuronate 4-epimerase: ATN00_06475.

Reaction sequence 5:
Step 1: UDP-N-acetyl-alpha-D-glucosamine <=> UDP-N-acetyl-D-mannosamine (R00420, EC 5.1.3.14). Catalysed by UDP-N-acetylglucosamine 2-epimerase (non-hydrolysing): ATN00_14440.
Step 2: UDP-N-acetyl-D-mannosamine => UDP-N-acetyl-D-mannosaminouronate. UDP-N-acetyl-D-mannosamine + 2 NAD+ + H2O <=> UDP-N-acetyl-D-mannosaminouronate + 2 NADH + 2 H+ (R03317, EC 1.1.1.336). Catalysed by UDP-N-acetyl-D-mannosaminuronic acid dehydrogenase: ATN00_14435.

Reaction sequence 6 (genes listed for only part of it):
Step 1: D-Ribulose 5-phosphate => D-Arabinose 5-phosphate. D-Arabinose 5-phosphate <=> D-Ribulose 5-phosphate (R01530, EC 5.3.1.13). Catalysed by arabinose-5-phosphate isomerase: ATN00_06470.
Step 2: D-Arabinose 5-phosphate => 3-Deoxy-D-manno-octulosonate 8-phosphate. 3-Deoxy-D-manno-octulosonate 8-phosphate + Orthophosphate <=> Phosphoenolpyruvate + D-Arabinose 5-phosphate + H2O (R03254, EC 2.5.1.55). Catalysed by 2-dehydro-3-deoxyphosphooctonate aldolase (KDO 8-P synthase): ATN00_04195.
Step 3: 3-Deoxy-D-manno-octulosonate 8-phosphate => 3-Deoxy-D-manno-octulosonate. Reaction R03350. No gene is listed for this step.
Step 4: 3-Deoxy-D-manno-octulosonate => CMP-3-deoxy-D-manno-octulosonate. CTP + 3-Deoxy-D-manno-octulosonate <=> Diphosphate + CMP-3-deoxy-D-manno-octulosonate (R03351, EC 2.7.7.38). Catalysed by 3-deoxy-manno-octulosonate cytidylyltransferase (CMP-KDO synthetase): ATN00_06465.

Reaction sequence 7 (genes listed for only part of it):
Step 1: 1,6-Anhydro-N-acetyl-beta-muramate => N-Acetylmuramic acid 6-phosphate. ATP + 1,6-Anhydro-N-acetyl-beta-muramate + H2O <=> ADP + N-Acetylmuramic acid 6-phosphate (R12755, EC 2.7.1.170). Catalysed by anhydro-N-acetylmuramic acid kinase: ATN00_16290.
Step 2: N-Acetylmuramic acid 6-phosphate => N-Acetylmuramate. Reaction R11785. No gene is listed for this step.
Step 3: N-Acetylmuramate => N-Acetylmuramic acid alpha-1-phosphate. N-Acetylmuramate + ATP <=> N-Acetylmuramic acid alpha-1-phosphate + ADP (R11024, EC 2.7.1.221). Catalysed by N-acetylmuramate 1-kinase: ATN00_13825.
Step 4: N-Acetylmuramic acid alpha-1-phosphate => UDP-N-acetylmuramate. N-Acetylmuramic acid alpha-1-phosphate + UTP <=> UDP-N-acetylmuramate + Diphosphate (R11025, EC 2.7.7.99). Catalysed by N-acetyl-alpha-D-muramate 1-phosphate uridylyltransferase: ATN00_13830.

Further reactions:
- UDP-glucose <=> UDP-alpha-D-galactose (R00291, EC 5.1.3.2). Catalysed by UDP-glucose 4-epimerase: ATN00_11700.
- alpha-D-Glucose 6-phosphate <=> D-Fructose 6-phosphate (R13199, EC 5.3.1.9). Catalysed by glucose-6-phosphate isomerase: ATN00_13130.
- N-Acetyl-D-glucosamine => N-Acetyl-alpha-D-glucosamine 1-phosphate. N-Acetyl-D-glucosamine + ATP <=> N-Acetyl-alpha-D-glucosamine 1-phosphate + ADP (R08968, EC 2.7.1.162, 2.7.1.-). Catalysed by N-acetylmuramate 1-kinase: ATN00_13825.

This pathway is Biosynthesis of nucleotide sugars - Sphingobium wenxiniae.
KEGG pathway sbd01250
Class: Pathway map

Modules complete in this genome:
- UDP-Glc biosynthesis, Glc => UDP-Glc (M00549)
- UDP-GlcNAc biosynthesis, prokaryotes, Fru-6P => UDP-GlcNAc (M00909)
- UDP-MurNAc biosynthesis, Fru-6P => UDP-MurNAc (M00995)
- UDP-GlcA/GalA biosynthesis, UDP-Glc => UDP-GlcA => UDP-GalA (M00999)
- UDP-ManNAcA biosynthesis, UDP-GlcNAc => UDP-ManNAcA (M01014)
- GDP-Man biosynthesis, Fru-6P => GDP-Man (M01000)
